C20 prostanoid biosynthesis in an organism or community that the file does not name
Subsystem of filtered-Reactions.tbl (DriesClose/Validation-PaRMMoSaHN), a genome-scale metabolic model of an organism or community that the file does not name. It holds 3 reactions and 4 genes.

- NADP + PGF2a <=> H+ + NADPH + Dinoprostone in the cytosol. (5Z,13E)-(15S)-9alpha,11alpha,15-trihydroxyprosta-5,13-dienoate:NADP+ 9-oxidoreductase (EC 1.1.1.189), encoded by KDHFCO_00820.
- NADP + PGF2a <=> H+ + NADPH + Prostaglandin D2 in the cytosol. (5Z,13E)-(15S)-9alpha,11alpha,15-trihydroxyprosta-5,13-dienoate:NADP+ 11-oxidoreductase (EC 1.1.1.188), encoded by KDHFCO_01455 or KDHFCO_06540 or KDHFCO_10675.
- NADP + 11-epi-PGF2a <=> H+ + NADPH + Prostaglandin D2 in the cytosol. 11-epi-Prostaglandin F2alpha:NADP+ 11-oxidoreductase (EC 1.1.1.188), encoded by KDHFCO_01455 or KDHFCO_06540 or KDHFCO_10675.

Genes: KDHFCO_00820, KDHFCO_01455, KDHFCO_06540, KDHFCO_10675